One subsystem of metaCycRxns (SysBioChalmers/RAVEN), a genome-scale metabolic model of an organism or community that the file does not name: 8 reactions.

- n-Butanol + NAD <-> Butanal + NADH + H+. rxn02527, no gene assigned.
- Butanal + CoA + NAD(P)+ <-> Butyryl-CoA + NADH-P-OR-NOP + H+. butyraldehyde:NAD+ oxidoreductase (CoA-acetylating) (EC 1.2.1.57), no gene assigned.
- Butyryl-CoA + ETF-Oxidized + H+ <-> Crotonyl-CoA + ETF-Reduced. 3-hydroxyacyl CoA reductase (EC 1.3.8.1), no gene assigned. PMID 13130521, 13319294, 13130522, 7601336.
- (S)-3-Hydroxybutyryl-CoA <-> Crotonyl-CoA + H2O. (S)-3-hydroxybutanoyl-CoA dehydrogenase (EC 4.2.1.150), no gene assigned.
- n-Butanol + NADP <-> Butanal + NADPH + H+. rxn02528 (EC 1.1.1.2), no gene assigned.
- CoA + 2 Oxidized-ferredoxins + Pyruvate <-> Acetyl-CoA + CO2 + H+ + 2 Reduced-ferredoxins. pyruvate oxidoreductase (EC 1.2.7.1), no gene assigned.
- 2 Acetyl-CoA <-> Acetoacetyl-CoA + CoA. Acetyl-CoA:acetyl-CoA C-acetyltransferase (EC 2.3.1.16, 2.3.1.9), no gene assigned.
- NAD + (S)-3-Hydroxybutyryl-CoA <-> Acetoacetyl-CoA + NADH + H+. (S)-3-Hydroxybutanoyl-CoA:NAD+ oxidoreductase (EC 1.1.1.35), no gene assigned.

Subsystem: pyruvate fermentation to butanol I